One subsystem of Model Exported from COBRA Toolbox (emilpaulitz/PCM), a genome-scale metabolic model of Arabidopsis thaliana: 3 reactions and 4 genes.

reaction | equation | compartment | EC | gene rule | PMID
IMP_L-Aspartate ligase | Guanosine triphosphate + Aspartate + Inosine 5-Monophosphate → Orthophosphate + Guanosine diphosphate + 2 H+, proton + adenylo-succinate | chloroplast | 6.3.4.4 | LOC112286657 | -
N6-(1,2-dicarboxyethyl)AMP AMP-lyase (fumarate-forming) | adenylo-succinate → Adenosine 5-monophosphate + Fumarate | chloroplast | 4.3.2.2 | LOC112287035 | -
ATP:AMP phosphotransferase | Adenosine 5-triphosphate + Adenosine 5-monophosphate ⇌ 2 Adenosine 5-diphosphate | chloroplast | 2.7.4.3 | LOC112278464 or LOC112283256 | -

Subsystem: MetaCyc:adenosine ribonucleotides de novo biosynthesis